AGORA2 Escherichia coli P0305260 9: Arginine and proline metabolism
Organism: Escherichia coli P0305260 9
35 reactions and 29 genes.

1. 5-deoxyadenosine nuclosidase (5DOAN)
   5-Deoxyadenosine + H2O => 5-deoxyribose + Adenine  (cytosol)

2. Trans-aconitate methyltransferase (ACONMT), EC 2.1.1.144
   trans-Aconitate + S-Adenosyl-L-methionine => E-3-carboxy-2-pentenedioate 6-methyl ester + S-Adenosyl-L-homocysteine  (cytosol)
   Genes: ECP03052609_RS08570

3. acetylornithine transaminase (ACOTA), EC 2.6.1.11
   N(2)-acetyl-L-ornithine + 2-Oxoglutarate <=> 2-acetamido-5-oxopentanoate + L-glutamate  (cytosol)
   Genes: 1116083.3.4198_7.peg

4. glutamate 5-kinase (GLU5K), EC 2.7.2.11
   ATP + L-glutamate => ADP + L-Glutamate 5-phosphate  (cytosol)
   Genes: 1116083.3.297.peg

5. Glutamate-5-semialdehyde dehydrogenase, reversible (G5SDr), EC 1.2.1.41
   L-Glutamate 5-phosphate + H+ + NADPH <=> L-Glutamate 5-semialdehyde + NADP+ + phosphate  (cytosol)
   Genes: ECP03052609_RS01510

6. ornithine transacetylase (ORNTAC), EC 2.3.1.35
   N(2)-acetyl-L-ornithine + L-glutamate <=> N-acetyl-L-glutamate(2-) + Ornithine  (cytosol)
   Genes: 1116083.3.4197.peg

7. acetylglutamate kinase (ACGK), EC 2.7.2.8
   N-acetyl-L-glutamate(2-) + ATP => N-acetyl-L-gamma-glutamyl phosphate(3-) + ADP  (cytosol)
   Genes: ECP03052609_RS21405

8. Adenosylmethionine Decarboxylase (ADMDC), EC 4.1.1.50
   S-Adenosyl-L-methionine + H+ => S-Adenosylmethioninamine + CO2  (cytosol)
   Genes: ECP03052609_RS00550

9. allophanate hydrolase (ALPHNH), EC 3.5.1.54
   Allophanate + H2O + 3 H+ => 2 CO2 + 2 Ammonium  (cytosol)
   Genes: ECP03052609_RS11265 and ECP03052609_RS11260

10. amidase (AMID), EC 3.5.1.4
   4-Guanidinobutanamide + H2O => 4-Guanidinobutanoate + Ammonium  (cytosol)
   Genes: ECP03052609_RS01190

11. amidase (AMID2), EC 3.5.1.4
   H2O + 2-Phenylacetamide => Ammonium + phenylacetate  (cytosol)
   Genes: ECP03052609_RS01190

12. amidase (AMID4), EC 3.5.1.4
   Acetamide + H2O => Acetate + Ammonium  (cytosol)
   Genes: ECP03052609_RS01190

13. amidase (AMID5), EC 3.5.1.4
   Acrylamide + H2O => acrylate + Ammonium  (cytosol)
   Genes: ECP03052609_RS01190

14. arginine decarboxylase (ARGDC), EC 4.1.1.19
   L-arginine + H+ => agmatinium(2+) + CO2  (cytosol)
   Genes: ECP03052609_RS22240 or ECP03052609_RS15815

15. agmatinase (AGMT), EC 3.5.3.11
   agmatinium(2+) + H2O => Putrescine + Urea  (cytosol)
   Genes: ECP03052609_RS15810

16. Putrescine Transaminase (PTRCTA), EC 2.6.1.29
   2-Oxoglutarate + Putrescine => 4-Aminobutanal + L-glutamate  (cytosol)
   Genes: ECP03052609_RS16595

17. Arginine succinyltransferase (AST), EC 2.3.1.109
   L-arginine + Succinyl-CoA => CoA + H+ + N2-Succinyl-L-arginine  (cytosol)
   Genes: ECP03052609_RS09775

18. Succinylarginine dihydrolase (SADH), EC 2.6.1.69
   2 H2O + 2 H+ + N2-Succinyl-L-arginine => CO2 + 2 Ammonium + N2-Succinyl-L-ornithine  (cytosol)
   Genes: ECP03052609_RS09765

19. Succinylornithine transaminase (SOTA), EC 2.6.1.81
   2-Oxoglutarate + N2-Succinyl-L-ornithine => L-glutamate + N2-Succinyl-L-glutamate 5-semialdehyde  (cytosol)
   Genes: ECP03052609_RS09780

20. Succinylglutamic semialdehyde dehydrogenase (SGSAD), EC 1.2.1.71
   H2O + NAD+ + N2-Succinyl-L-glutamate 5-semialdehyde => 2 H+ + NADH + N2-Succinyl-L-glutamate  (cytosol)
   Genes: ECP03052609_RS09770

21. Succinylglutamate desuccinylase (SGDS), EC 3.5.1.96
   H2O + N2-Succinyl-L-glutamate => L-glutamate + Succinate  (cytosol)
   Genes: ECP03052609_RS09760

22. Carbamate kinase (CBMK)
   ATP + CO2 + Ammonium => ADP + Carbamoyl phosphate + 2 H+  (cytosol)
   Genes: ECP03052609_RS01820 or ECP03052609_RS02830

23. L-Erythro-4-Hydroxyglutamate:2-Oxoglutarate Aminotransferase (EHGLAT), EC 2.6.1.1
   2-Oxoglutarate + erythro-4-hydroxy-L-glutamate(1-) => 4-hydroxy-2-oxoglutarate(2-) + L-glutamate  (cytosol)
   Genes: ECP03052609_RS05500

24. 2-dehydro-3-deoxy-phosphogluconate aldolase (DDPGA), EC 4.1.2.14
   4-hydroxy-2-oxoglutarate(2-) <=> glyoxylate + Pyruvate  (cytosol)
   Genes: ECP03052609_RS10350 and ECP03052609_RS10350

25. gamma-glutamyl-gamma aminobutyric acid dehydrogenase (GGGABADr), EC 1.2.1.-
   gamma-glutamyl-gamma-butyraldehyde + H2O + NADP+ <=> gamma-glutamyl-gamma aminobutyric acid + 2 H+ + NADPH  (cytosol)
   Genes: ECP03052609_RS07715

26. Gamma-glutamyl-gamma aminobutyric acid dehydrogenase, NAD (GGGABARr), EC 1.2.1.-
   gamma-glutamyl-gamma-butyraldehyde + H2O + NAD+ <=> gamma-glutamyl-gamma aminobutyric acid + 2 H+ + NADH  (cytosol)
   Genes: ECP03052609_RS07715

27. methylthioadenosine nucleosidase (MTAN), EC 3.2.2.16
   5-Methylthioadenosine + H2O => 5-Methylthio-D-ribose + Adenine  (cytosol)
   Genes: ECP03052609_RS00750 and ECP03052609_RS00750

28. L-ProlineNADP+ 5-oxidoreductase (P5CRyr), EC 1.5.1.2
   NADP+ + L-proline <=> 1-Pyrroline-5-carboxylate + 2 H+ + NADPH  (cytosol)
   Genes: ECP03052609_RS02150

29. L-ProlineNAD+ 5-Oxidoreductase (PRO1x), EC 1.5.1.2, 1.5.99.8
   NAD+ + L-proline => 1-Pyrroline-5-carboxylate + 2 H+ + NADH  (cytosol)
   Genes: ECP03052609_RS02150

30. Proline Dehydrogenase (PROD2), EC 1.5.-.-, 1.5.99.8
   FAD + L-proline => 1-Pyrroline-5-carboxylate + FADH2 + H+  (cytosol)
   Genes: ECP03052609_RS05955

31. Proline dehydrogenase (trans-4-Hydroxy-L-proline) (PROD3), EC 1.5.99.8
   trans-4-hydroxy-L-proline + FAD <=> L-1-Pyrroline-3-hydroxy-5-carboxylate + FADH2 + H+  (cytosol)
   Genes: ECP03052609_RS05955

32. Glutathionylspermidine amidase (GSPMDA), EC 3.5.1.78
   Glutathionylspermidine + H2O => Reduced glutathione + Spermidine  (cytosol)
   Genes: ECP03052609_RS16150

33. Glutathionylspermidine synthetase (GSPMDS), EC 6.3.1.8
   ATP + Reduced glutathione + Spermidine => ADP + Glutathionylspermidine + H+ + phosphate  (cytosol)
   Genes: ECP03052609_RS16150

34. Spermidine acetyltransferase (SPMDAT1), EC 2.3.1.57
   Acetyl-CoA + Spermidine => N(1)-acetylspermidinium(2+) + CoA + H+  (cytosol)
   Genes: ECP03052609_RS08915

35. Spermidine acetyltransferase (N8) (SPMDAT2), EC 2.3.1.57, 2.6.1.29
   Acetyl-CoA + Spermidine => CoA + H+ + N(8)-acetylspermidinium(2+)  (cytosol)
   Genes: ECP03052609_RS08915